A KEGG organism pathway
Organism: Mucisphaera calidilacus (Prokaryotes > Bacteria > Planctomycetota > Mucisphaera)
The steps and any description are KEGG's general ones. This genome's genes are matched to them by orthology.

Reaction sequence 1:
1) beta-D-Glucose 6-phosphate => D-Glucono-1,5-lactone 6-phosphate. beta-D-Glucose 6-phosphate + NADP+ <=> D-Glucono-1,5-lactone 6-phosphate + NADPH + H+ (R02736, EC 1.1.1.363, 1.1.1.49). Catalysed by glucose-6-phosphate 1-dehydrogenase: zwf (Pan265_19480). Alternatively: beta-D-Glucose 6-phosphate + NAD+ <=> D-Glucono-1,5-lactone 6-phosphate + NADH + H+ (R10907, EC 1.1.1.363). Catalysed by glucose-6-phosphate 1-dehydrogenase: zwf.
2) D-Glucono-1,5-lactone 6-phosphate => 6-Phospho-D-gluconate. D-Glucono-1,5-lactone 6-phosphate + H2O <=> 6-Phospho-D-gluconate (R02035, EC 3.1.1.31). Catalysed by 6-phosphogluconolactonase: pgl (Pan265_19470).
3) 6-Phospho-D-gluconate => D-Ribulose 5-phosphate. 6-Phospho-D-gluconate + NADP+ <=> D-Ribulose 5-phosphate + CO2 + NADPH + H+ (R01528, EC 1.1.1.44). Catalysed by 6-phosphogluconate dehydrogenase: gndA (Pan265_22810). Alternatively: 6-Phospho-D-gluconate + NAD+ <=> D-Ribulose 5-phosphate + CO2 + NADH + H+ (R10221, EC 1.1.1.343). Catalysed by 6-phosphogluconate dehydrogenase: gndA.
4) D-Ribulose 5-phosphate <=> D-Xylulose 5-phosphate (R01529, EC 5.1.3.1). Catalysed by ribulose-phosphate 3-epimerase: rpe (Pan265_25380).
5) From the product of step 3: D-Ribulose 5-phosphate <=> D-Ribose 5-phosphate. D-Ribose 5-phosphate <=> D-Ribulose 5-phosphate (R01056, EC 5.3.1.6). Catalysed by ribose 5-phosphate isomerase B: ywlF (Pan265_18270).
6) D-Ribose 5-phosphate + D-Xylulose 5-phosphate <=> Sedoheptulose 7-phosphate + D-Glyceraldehyde 3-phosphate. Sedoheptulose 7-phosphate + D-Glyceraldehyde 3-phosphate <=> D-Ribose 5-phosphate + D-Xylulose 5-phosphate (R01641, EC 2.2.1.1). Catalysed by transketolase: tktA (Pan265_08000).
7) Sedoheptulose 7-phosphate + D-Glyceraldehyde 3-phosphate <=> D-Erythrose 4-phosphate + D-Fructose 6-phosphate (R08575, EC 2.2.1.2). Catalysed by transaldolase: tal (Pan265_16370).
8) D-Erythrose 4-phosphate + D-Xylulose 5-phosphate <=> D-Fructose 6-phosphate + D-Glyceraldehyde 3-phosphate. D-Fructose 6-phosphate + D-Glyceraldehyde 3-phosphate <=> D-Erythrose 4-phosphate + D-Xylulose 5-phosphate (R01067, EC 2.2.1.1). Catalysed by transketolase: tktA.
9) D-Fructose 6-phosphate <=> alpha-D-Glucose 6-phosphate. alpha-D-Glucose 6-phosphate <=> D-Fructose 6-phosphate (R13199, EC 5.3.1.9). Catalysed by glucose-6-phosphate isomerase: pgi (Pan265_17080).
10) alpha-D-Glucose 6-phosphate <=> beta-D-Glucose 6-phosphate (R02739, EC 5.3.1.9). Catalysed by glucose-6-phosphate isomerase: pgi.

Reaction sequence 2:
1) alpha-D-Glucose => alpha-D-Glucose 6-phosphate. ATP + alpha-D-Glucose <=> ADP + alpha-D-Glucose 6-phosphate (R01786, EC 2.7.1.2). Catalysed by glucokinase: glcK (Pan265_17010), nagK (Pan265_28620).
2) alpha-D-Glucose 6-phosphate <=> D-Fructose 6-phosphate. Reaction R13199 (pgi), as in step 9 of reaction sequence 1.
3) D-Fructose 6-phosphate => D-Fructose 1,6-bisphosphate. ATP + D-Fructose 6-phosphate <=> ADP + D-Fructose 1,6-bisphosphate (R00756, EC 2.7.1.11). Catalysed by 6-phosphofructokinase 1: pfp_1 (Pan265_27140); ATP-dependent phosphofructokinase / diphosphate-dependent phosphofructokinase: pfp_2 (Pan265_27150).
4) D-Fructose 1,6-bisphosphate <=> Glycerone phosphate + D-Glyceraldehyde 3-phosphate (R01068, EC 4.1.2.13). Catalysed by fructose-bisphosphate aldolase, class II: fba (Pan265_17260).
5) Glycerone phosphate <=> D-Glyceraldehyde 3-phosphate. D-Glyceraldehyde 3-phosphate <=> Glycerone phosphate (R01015, EC 5.3.1.1). Catalysed by triosephosphate isomerase (TIM): Pan265_01820.
6) D-Glyceraldehyde 3-phosphate <=> 3-Phospho-D-glyceroyl phosphate. D-Glyceraldehyde 3-phosphate + Orthophosphate + NAD+ <=> 3-Phospho-D-glyceroyl phosphate + NADH + H+ (R01061, EC 1.2.1.12). Catalysed by glyceraldehyde 3-phosphate dehydrogenase (phosphorylating): gapA (Pan265_11490).
7) 3-Phospho-D-glyceroyl phosphate <=> 3-Phospho-D-glycerate. ATP + 3-Phospho-D-glycerate <=> ADP + 3-Phospho-D-glyceroyl phosphate (R01512, EC 2.7.2.3). Catalysed by phosphoglycerate kinase: pgk_tpi (Pan265_25400).
8) 3-Phospho-D-glycerate <=> 2-Phospho-D-glycerate. 2-Phospho-D-glycerate <=> 3-Phospho-D-glycerate (R01518, EC 5.4.2.12). Catalysed by 2,3-bisphosphoglycerate-independent phosphoglycerate mutase: gpmI (Pan265_18410); 2,3-bisphosphoglycerate-independent phosphoglycerate mutase: Pan265_20770.
9) 2-Phospho-D-glycerate <=> Phosphoenolpyruvate. 2-Phospho-D-glycerate <=> Phosphoenolpyruvate + H2O (R00658, EC 4.2.1.11). Catalysed by enolase 1/2/3: eno (Pan265_16730).
10) Phosphoenolpyruvate => Pyruvate. ATP + Pyruvate <=> ADP + Phosphoenolpyruvate (R00200, EC 2.7.1.40). Catalysed by pyruvate kinase: pyk (Pan265_28110).

Reaction sequence 3:
1) Acetyl-CoA + Oxaloacetate <=> Citrate. Citrate + CoA <=> Acetyl-CoA + H2O + Oxaloacetate (R00351, EC 2.3.3.1). Catalysed by citrate synthase: gltA2 (Pan265_21070).
2) Citrate => Isocitrate. Citrate <=> cis-Aconitate + H2O (R01325, EC 4.2.1.3). Catalysed by aconitate hydratase: acn (Pan265_23480). Then: Isocitrate <=> cis-Aconitate + H2O (R01900, EC 4.2.1.3). Catalysed by aconitate hydratase: acn. Alternatively: Citrate <=> Isocitrate (R01324, EC 4.2.1.3). Catalysed by aconitate hydratase: acn.
3) Isocitrate => 2-Oxoglutarate. Isocitrate + NADP+ <=> Oxalosuccinate + NADPH + H+ (R01899, EC 1.1.1.42). Catalysed by isocitrate dehydrogenase: icd (Pan265_02470). Then: Oxalosuccinate <=> 2-Oxoglutarate + CO2 (R00268, EC 1.1.1.42). Catalysed by isocitrate dehydrogenase: icd. Alternatively: Isocitrate + NADP+ <=> 2-Oxoglutarate + CO2 + NADPH + H+ (R00267, EC 1.1.1.42). Catalysed by isocitrate dehydrogenase: icd.
4) 2-Oxoglutarate + Enzyme N6-(lipoyl)lysine => [Dihydrolipoyllysine-residue succinyltransferase] S-succinyldihydrolipoyllysine. 2-Oxoglutarate + Thiamin diphosphate <=> 3-Carboxy-1-hydroxypropyl-ThPP + CO2 (R00621, EC 1.2.4.2). Catalysed by 2-oxoglutarate dehydrogenase E1 component: sucA (Pan265_00950). Then: 3-Carboxy-1-hydroxypropyl-ThPP + Enzyme N6-(lipoyl)lysine <=> [Dihydrolipoyllysine-residue succinyltransferase] S-succinyldihydrolipoyllysine + Thiamin diphosphate (R03316, EC 1.2.4.2). Catalysed by 2-oxoglutarate dehydrogenase E1 component: sucA. Alternatively: 2-Oxoglutarate + Enzyme N6-(lipoyl)lysine <=> [Dihydrolipoyllysine-residue succinyltransferase] S-succinyldihydrolipoyllysine + CO2 (R01700, EC 1.2.4.2). Catalysed by 2-oxoglutarate dehydrogenase E1 component: sucA.
5) [Dihydrolipoyllysine-residue succinyltransferase] S-succinyldihydrolipoyllysine => Succinyl-CoA + Enzyme N6-(dihydrolipoyl)lysine. Succinyl-CoA + Enzyme N6-(dihydrolipoyl)lysine <=> CoA + [Dihydrolipoyllysine-residue succinyltransferase] S-succinyldihydrolipoyllysine (R02570, EC 2.3.1.61). Catalysed by 2-oxoglutarate dehydrogenase E2 component (dihydrolipoamide succinyltransferase): sucB (Pan265_00960).
6) Enzyme N6-(dihydrolipoyl)lysine => Enzyme N6-(lipoyl)lysine. Enzyme N6-(dihydrolipoyl)lysine + NAD+ <=> Enzyme N6-(lipoyl)lysine + NADH + H+ (R07618, EC 1.8.1.4). Catalysed by dihydrolipoyl dehydrogenase: lpd_1 (Pan265_00970), lpd_2 (Pan265_18550).
* Alternative to steps 4-5: 2-Oxoglutarate <=> Succinyl-CoA. 2 Reduced ferredoxin + Succinyl-CoA + CO2 + 2 H+ <=> 2 Oxidized ferredoxin + 2-Oxoglutarate + CoA (R01197, EC 1.2.7.11, 1.2.7.3). Catalysed by 2-oxoglutarate/2-oxoacid ferredoxin oxidoreductase subunit alpha: korA (Pan265_19510); 2-oxoglutarate/2-oxoacid ferredoxin oxidoreductase subunit beta: korB (Pan265_19500).
7) Succinyl-CoA <=> Succinate. ATP + Succinate + CoA <=> ADP + Orthophosphate + Succinyl-CoA (R00405, EC 6.2.1.5). Catalysed by succinyl-CoA synthetase alpha subunit: sucD_1 (Pan265_16970); succinyl-CoA synthetase beta subunit: sucC (Pan265_21560).
8) Succinate <=> Fumarate. Quinone + Succinate <=> Hydroquinone + Fumarate (R02164, EC 1.3.5.1). Catalysed by succinate dehydrogenase flavoprotein subunit: frdA (Pan265_17610); succinate dehydrogenase iron-sulfur subunit: frdB (Pan265_17620); succinate dehydrogenase cytochrome b subunit: sdhC (Pan265_17600).
9) Fumarate <=> (S)-Malate. (S)-Malate <=> Fumarate + H2O (R01082, EC 4.2.1.2). Catalysed by fumarate hydratase, class II: fumC (Pan265_08340).
10) (S)-Malate <=> Oxaloacetate. (S)-Malate + NAD+ <=> Oxaloacetate + NADH + H+ (R00342, EC 1.1.1.37). Catalysed by malate dehydrogenase: mdh (Pan265_18300).

Reaction sequence 4:
1) Glycine + Lipoylprotein <=> [Protein]-S8-aminomethyldihydrolipoyllysine + CO2 (R03425, EC 1.4.4.2). Catalysed by glycine cleavage system P protein (glycine dehydrogenase): gcvP (Pan265_27170).
2) [Protein]-S8-aminomethyldihydrolipoyllysine + Tetrahydrofolate <=> Dihydrolipoylprotein + 5,10-Methylenetetrahydrofolate + Ammonia (R04125, EC 2.1.2.10). Catalysed by glycine cleavage system T protein (aminomethyltransferase): gcvT_1 (Pan265_08360).
3) Dihydrolipoylprotein => Lipoylprotein. Dihydrolipoylprotein + NAD+ <=> Lipoylprotein + NADH + H+ (R03815, EC 1.8.1.4). Catalysed by dihydrolipoyl dehydrogenase: lpd_1, lpd_2.
4) From the substrate of step 2: Glycine + Tetrahydrofolate => Ammonia + 5,10-Methylenetetrahydrofolate. Glycine + Tetrahydrofolate + NAD+ <=> 5,10-Methylenetetrahydrofolate + Ammonia + CO2 + NADH + H+ (R01221, EC 1.4.1.27). Catalysed by glycine cleavage system P protein (glycine dehydrogenase): gcvP; dihydrolipoyl dehydrogenase: lpd_1, lpd_2; glycine cleavage system T protein (aminomethyltransferase): gcvT_1; glycine cleavage system H protein: gcvH (Pan265_21790).

Reaction sequence 5:
1) Pyruvate + Thiamin diphosphate => 2-(alpha-Hydroxyethyl)thiamine diphosphate. Pyruvate + Thiamin diphosphate <=> 2-(alpha-Hydroxyethyl)thiamine diphosphate + CO2 (R00014, EC 1.2.4.1). Catalysed by pyruvate dehydrogenase E1 component subunit alpha: acoA (Pan265_27650); pyruvate dehydrogenase E1 component subunit beta: bfmBAB (Pan265_27670).
2) 2-(alpha-Hydroxyethyl)thiamine diphosphate + Enzyme N6-(lipoyl)lysine <=> [Dihydrolipoyllysine-residue acetyltransferase] S-acetyldihydrolipoyllysine + Thiamin diphosphate (R03270, EC 1.2.4.1). Catalysed by pyruvate dehydrogenase E1 component subunit alpha: acoA; pyruvate dehydrogenase E1 component subunit beta: bfmBAB.
3) [Dihydrolipoyllysine-residue acetyltransferase] S-acetyldihydrolipoyllysine => Acetyl-CoA + Enzyme N6-(dihydrolipoyl)lysine. Acetyl-CoA + Enzyme N6-(dihydrolipoyl)lysine <=> CoA + [Dihydrolipoyllysine-residue acetyltransferase] S-acetyldihydrolipoyllysine (R02569, EC 2.3.1.12). Catalysed by pyruvate dehydrogenase E2 component (dihydrolipoyllysine-residue acetyltransferase): pdhC (Pan265_27680).
* Alternative to steps 1-3: Pyruvate => Acetyl-CoA. Pyruvate + CoA + NAD+ <=> Acetyl-CoA + CO2 + NADH + H+ (R00209, EC 1.2.1.104). Catalysed by pyruvate dehydrogenase E1 component subunit alpha: acoA; pyruvate dehydrogenase E1 component subunit beta: bfmBAB; dihydrolipoyl dehydrogenase: lpd_1, lpd_2; pyruvate dehydrogenase E2 component (dihydrolipoyllysine-residue acetyltransferase): pdhC. Alternatively: 2 Reduced ferredoxin + Acetyl-CoA + CO2 + 2 H+ <=> 2 Oxidized ferredoxin + Pyruvate + CoA (R01196, EC 1.2.7.1, 1.2.7.11). Catalysed by 2-oxoglutarate/2-oxoacid ferredoxin oxidoreductase subunit alpha: korA; 2-oxoglutarate/2-oxoacid ferredoxin oxidoreductase subunit beta: korB; pyruvate-ferredoxin/flavodoxin oxidoreductase: nifJ (Pan265_09300). Alternatively: Pyruvate + CoA + Oxidized flavodoxin <=> Acetyl-CoA + CO2 + Reduced flavodoxin (R10866, EC 1.2.8.1). Catalysed by pyruvate-ferredoxin/flavodoxin oxidoreductase: nifJ.
4) Enzyme N6-(dihydrolipoyl)lysine => Enzyme N6-(lipoyl)lysine. Reaction R07618 (lpd_1, lpd_2), as in step 6 of reaction sequence 3.

Reaction sequence 6:
1) L-Serine => O-Acetyl-L-serine. L-Serine + Acetyl-CoA <=> O-Acetyl-L-serine + CoA (R00586, EC 2.3.1.30). Catalysed by serine O-acetyltransferase: cysE_1 (Pan265_08120), cysE_2 (Pan265_28590).
2) O-Acetyl-L-serine + Hydrogen sulfide => L-Cysteine. O-Acetyl-L-serine + Hydrogen sulfide <=> L-Cysteine + Acetate (R00897, EC 2.5.1.47). Catalysed by cysteine synthase: cysK (Pan265_04690).

Reaction sequence 7:
1) Acetyl-CoA <=> Acetyl phosphate. Acetyl-CoA + Orthophosphate <=> CoA + Acetyl phosphate (R00230, EC 2.3.1.8). Catalysed by putative phosphotransacetylase: pduL (Pan265_18780).
2) Acetyl phosphate <=> Acetate. ATP + Acetate <=> ADP + Acetyl phosphate (R00315, EC 2.7.2.1). Catalysed by acetate kinase: ackA (Pan265_18750).

Reaction sequence 8 (genes listed for only part of it):
1) D-Gluconic acid => 2-Dehydro-3-deoxy-D-gluconate. Reaction R01538. No gene is listed for this step.
2) 2-Dehydro-3-deoxy-D-gluconate => 2-Dehydro-3-deoxy-6-phospho-D-gluconate. ATP + 2-Dehydro-3-deoxy-D-gluconate <=> ADP + 2-Dehydro-3-deoxy-6-phospho-D-gluconate (R01541, EC 2.7.1.45). Catalysed by 2-dehydro-3-deoxygluconokinase: kdgK_2 (Pan265_25260).
3) 2-Dehydro-3-deoxy-6-phospho-D-gluconate <=> D-Glyceraldehyde 3-phosphate + Pyruvate (R05605, EC 4.1.2.14). Catalysed by 2-dehydro-3-deoxyphosphogluconate aldolase / (4S)-4-hydroxy-2-oxoglutarate aldolase: kdgA (Pan265_25270).
4) D-Glyceraldehyde 3-phosphate <=> 3-Phospho-D-glyceroyl phosphate. Reaction R01061 (gapA), as in step 6 of reaction sequence 2.
5) 3-Phospho-D-glyceroyl phosphate <=> 3-Phospho-D-glycerate. Reaction R01512 (pgk_tpi), as in step 7 of reaction sequence 2.

Reaction sequence 9 (genes listed for only part of it):
1) 3-Phospho-D-glycerate => 3-Phosphonooxypyruvate. 3-Phospho-D-glycerate + NAD+ <=> 3-Phosphonooxypyruvate + NADH + H+ (R01513, EC 1.1.1.95). Catalysed by D-3-phosphoglycerate dehydrogenase / 2-oxoglutarate reductase: serA_1 (Pan265_01760), serA_2 (Pan265_10030).
2) 3-Phosphonooxypyruvate => O-Phospho-L-serine. Reaction R04173. No gene is listed for this step.
3) O-Phospho-L-serine => L-Serine. O-Phospho-L-serine + H2O <=> L-Serine + Orthophosphate (R00582, EC 3.1.3.3). Catalysed by phosphoserine phosphatase: serB (Pan265_00460).

Reaction sequence 10 (genes listed for only part of it):
1) Propanoyl-CoA => (S)-Methylmalonyl-CoA. Reaction R01859. No gene is listed for this step.
2) (S)-Methylmalonyl-CoA => (R)-Methylmalonyl-CoA. (R)-Methylmalonyl-CoA <=> (S)-Methylmalonyl-CoA (R02765, EC 5.1.99.1). Catalysed by methylmalonyl-CoA/ethylmalonyl-CoA epimerase: Pan265_26650.
3) (R)-Methylmalonyl-CoA <=> Succinyl-CoA (R00833, EC 5.4.99.2). Catalysed by methylmalonyl-CoA mutase: mutB (Pan265_27350), mutA (Pan265_27360).

Further reactions:
* Acetyl-CoA => Malonyl-CoA. ATP + Acetyl-CoA + HCO3- <=> ADP + Orthophosphate + Malonyl-CoA (R00742, EC 6.4.1.2). Catalysed by acetyl-CoA carboxylase, biotin carboxylase subunit: accC (Pan265_17550); acetyl-CoA carboxylase carboxyl transferase subunit alpha: accA (Pan265_15000); acetyl-CoA carboxylase carboxyl transferase subunit beta: accD (Pan265_10880); acetyl-CoA carboxylase biotin carboxyl carrier protein: accB (Pan265_17560).
* (2S)-Ethylmalonyl-CoA <=> (2R)-Ethylmalonyl-CoA (R09979, EC 5.1.99.1). Catalysed by methylmalonyl-CoA/ethylmalonyl-CoA epimerase: Pan265_26650.
* D-Erythrose 4-phosphate + Glycerone phosphate => Sedoheptulose 1,7-bisphosphate. Sedoheptulose 1,7-bisphosphate <=> Glycerone phosphate + D-Erythrose 4-phosphate (R01829, EC 4.1.2.13). Catalysed by fructose-bisphosphate aldolase, class II: fba.
* Pyruvate => Phosphoenolpyruvate. ATP + Pyruvate + Orthophosphate <=> AMP + Phosphoenolpyruvate + Diphosphate (R00206, EC 2.7.9.1). Catalysed by pyruvate, orthophosphate dikinase: ppdK (Pan265_11970).
* Glycine => L-Serine. 5,10-Methylenetetrahydrofolate + Glycine + H2O <=> Tetrahydrofolate + L-Serine (R00945, EC 2.1.2.1). Catalysed by glycine hydroxymethyltransferase: glyA (Pan265_07290).
* Hydroxypyruvate => D-Glycerate. D-Glycerate + NAD+ <=> Hydroxypyruvate + NADH + H+ (R01388, EC 1.1.1.29). Catalysed by glycerate dehydrogenase: Pan265_12100.
* Acetate => Acetyl-CoA. ATP + Acetate + CoA <=> AMP + Diphosphate + Acetyl-CoA (R00235, EC 6.2.1.1). Catalysed by acetyl-CoA synthetase: acsA (Pan265_21320).
* 10-Formyltetrahydrofolate => 5,10-Methenyltetrahydrofolate. 5,10-Methenyltetrahydrofolate + H2O <=> 10-Formyltetrahydrofolate + H+ (R01655, EC 3.5.4.9). Catalysed by methylenetetrahydrofolate dehydrogenase (NADP+) / methenyltetrahydrofolate cyclohydrolase: folD (Pan265_11600).
* 5,10-Methenyltetrahydrofolate => 5,10-Methylenetetrahydrofolate. 5,10-Methylenetetrahydrofolate + NADP+ <=> 5,10-Methenyltetrahydrofolate + NADPH (R01220, EC 1.5.1.5). Catalysed by methylenetetrahydrofolate dehydrogenase (NADP+) / methenyltetrahydrofolate cyclohydrolase: folD.
* 5,10-Methylenetetrahydrofolate => 5-Methyltetrahydrofolate. 5-Methyltetrahydrofolate + NAD+ <=> 5,10-Methylenetetrahydrofolate + NADH + H+ (R07168, EC 1.5.1.54). Catalysed by methylenetetrahydrofolate reductase (NADH): metF (Pan265_11000).
* Methylamine => 2-(Methylthio)ethanesulfonate. Methylamine + Coenzyme M <=> Ammonia + 2-(Methylthio)ethanesulfonate (R09998, EC 2.1.1.247). Catalysed by [methyl-Co(III) methylamine-specific corrinoid protein]:coenzyme M methyltransferase: hemE (Pan265_12860).
* Dimethylamine => 2-(Methylthio)ethanesulfonate. Dimethylamine + Coenzyme M <=> 2-(Methylthio)ethanesulfonate + Methylamine (R09999, EC 2.1.1.247). Catalysed by [methyl-Co(III) methylamine-specific corrinoid protein]:coenzyme M methyltransferase: hemE.
* Trimethylamine => 2-(Methylthio)ethanesulfonate. Trimethylamine + Coenzyme M <=> 2-(Methylthio)ethanesulfonate + Dimethylamine (R09124, EC 2.1.1.247). Catalysed by [methyl-Co(III) methylamine-specific corrinoid protein]:coenzyme M methyltransferase: hemE.
* D-Ribose 5-phosphate <=> 5-Phospho-alpha-D-ribose 1-diphosphate. ATP + D-Ribose 5-phosphate <=> AMP + 5-Phospho-alpha-D-ribose 1-diphosphate (R01049, EC 2.7.6.1). Catalysed by ribose-phosphate pyrophosphokinase: prs (Pan265_06910).
* 2-Oxoglutarate <=> L-Glutamate. L-Glutamate + NADP+ + H2O <=> 2-Oxoglutarate + Ammonia + NADPH + H+ (R00248, EC 1.4.1.3). Catalysed by glutamate dehydrogenase (NAD(P)+): gdhA_2 (Pan265_14290).
* (Z)-But-2-ene-1,2,3-tricarboxylate <=> (2S,3R)-3-Hydroxybutane-1,2,3-tricarboxylate. (2S,3R)-3-Hydroxybutane-1,2,3-tricarboxylate <=> (Z)-But-2-ene-1,2,3-tricarboxylate + H2O (R04425, EC 4.2.1.99). Catalysed by aconitate hydratase A / 2-methylisocitrate dehydratase: acn.
* 2-Oxoglutarate => Succinyl-CoA. 2-Oxoglutarate + CoA + NAD+ <=> Succinyl-CoA + CO2 + NADH + H+ (R08549, EC 1.2.1.105). Catalysed by 2-oxoglutarate dehydrogenase E1 component: sucA; dihydrolipoyl dehydrogenase: lpd_1, lpd_2; 2-oxoglutarate dehydrogenase E2 component (dihydrolipoamide succinyltransferase): sucB.
* alpha-D-Glucose 6-phosphate <=> beta-D-Fructose 6-phosphate (R02740, EC 5.3.1.9). Catalysed by glucose-6-phosphate isomerase: pgi.
* D-Gluconic acid => 6-Phospho-D-gluconate. ATP + D-Gluconic acid <=> ADP + 6-Phospho-D-gluconate (R01737, EC 2.7.1.12). Catalysed by gluconokinase: gntK (Pan265_24230).

This pathway is Carbon metabolism - Mucisphaera calidilacus.
KEGG pathway mcad01200
Class: Pathway map

Modules complete in this genome:
* Cysteine biosynthesis, serine => cysteine (M00021)
* Citrate cycle, first carbon oxidation, oxaloacetate => 2-oxoglutarate (M00010)
* Citrate cycle, second carbon oxidation, 2-oxoglutarate => oxaloacetate (M00011)
* Glycolysis, core module involving three-carbon compounds (M00002)
* Pentose phosphate pathway (Pentose phosphate cycle) (M00004)
* PRPP biosynthesis, ribose-5P => PRPP (M00005)
* Pentose phosphate pathway, oxidative phase, glucose-6P => ribulose-5P (M00006)
* Glycolysis (Embden-Meyerhof pathway), glucose => pyruvate (M00001)
* Pentose phosphate pathway, non-oxidative phase, fructose-6P => ribose-5P (M00007)
* Citrate cycle (TCA cycle, Krebs cycle) (M00009)
* Glycine cleavage system (M00621)
* Phosphate acetyltransferase-acetate kinase pathway, acetyl-CoA => acetate (M00579)
* Pyruvate oxidation, pyruvate => acetyl-CoA (M00307)
